Cholesterol metabolism in Salmonella enterica subsp enterica serovar Muenchen str 2009K 0951
Subsystem of AGORA2 Salmonella enterica subsp enterica serovar Muenchen str 2009K 0951, a genome-scale metabolic model of Salmonella enterica subsp enterica serovar Muenchen str 2009K 0951, version 2.01. It holds 5 reactions and 6 genes.

1. Dimethylallyltranstransferase (DMATT), EC 2.5.1.1
   Dimethylallyl diphosphate + Isopentenyl diphosphate → Geranyl diphosphate + Diphosphate  (cytosol)
   Genes: unknown gene and (WP_000348074.1 or L097_RS09465) and unknown gene and (L097_RS16285 or WP_017465418.1)

2. Geranyltranstransferase (GRTT), EC 2.5.1.10
   Geranyl diphosphate + Isopentenyl diphosphate → Farnesyl diphosphate + Diphosphate  (cytosol)
   Genes: ((WP_000348074.1 or L097_RS09465) and unknown gene and (WP_017465418.1 or L097_RS16285) and unknown gene) or (WP_000348074.1 or L097_RS09465)

3. Farnesyltranstransferase (FRTT), EC 2.5.1.29
   Farnesyl diphosphate + Isopentenyl diphosphate → 2-trans,6-trans,10-trans-geranylgeranyl diphosphate(3-) + Diphosphate  (cytosol)
   Genes: L097_RS16285 or WP_017465418.1

4. Farnesyltranstransferase (Trans, Trans, Cis-Geranylgeranyl Diphosphate-Generating) (FT), EC 2.5.1.-
   Farnesyl diphosphate + Isopentenyl diphosphate → Diphosphate + trans,trans,cis-Geranylgeranyl diphosphate  (cytosol)
   Genes: L097_RS17735

5. Squalene epoxidase (nad[c]) (SQLE)
   H+ + NADH + O2 + squalene → (S)-2,3-epoxysqualene + H2O + NAD+  (cytosol)
   Genes: WP_000826825.1